100134.0 (lanl/friendlyNets): Histidine metabolism
Organism: Anaerocolumna xylanovorans
11 reactions and 12 genes.
The model file names no subsystems; reactions are grouped by the subsystem or pathway that their identifiers have in BiGG, VMH, KEGG or MetaCyc, so a group may be only a fragment of its pathway.

1. 5-Amino-2-oxopentanoate:2-oxoglutarate aminotransferase, EC 2.6.1.9
   2-Oxoglutarate + L-histidinol-phosphate <=> imidazole acetol-phosphate + L-Glutamate  (cytosol)
   Genes: SHO43306.1 and (SHO52135.1 or SHO43306.1)

2. 1-(5-phospho-D-ribosyl)-ATP:diphosphate phospho-alpha-D-ribosyl-transferase, EC 2.4.2.17
   ATP + PRPP => Phosphoribosyl-ATP + PPi + H+  (cytosol)
   Genes: SHO49774.1 or SHO49771.1

3. Phosphoribosyl-ATP pyrophosphohydrolase, EC 3.6.1.31
   H2O + Phosphoribosyl-ATP => PPi + 2 H+ + Phosphoribosyl-AMP  (cytosol)
   Genes: SHO49765.1

4. 1-(5-phospho-D-ribosyl)-AMP 1,6-hydrolase, EC 3.5.4.19
   Phosphoribosyl-AMP + H2O <=> phosphoribosylformiminoaicar-phosphate  (cytosol)
   Genes: SHO49765.1

5. N-(5'-Phospho-D-ribosylformimino)-5-amino-1- (5''-phospho-D-ribosyl)-4-imidazolecarboxamide ketol-isomerase, EC 5.3.1.16
   H+ + phosphoribosylformiminoaicar-phosphate <=> phosphoribulosylformimino-AICAR-phosphate  (cytosol)
   Genes: SHO51989.1

6. Imidazole-glycerol-3-phosphate synthase, EC 2.4.2.-, 4.1.3.-, 4.3.2.10
   L-Glutamine + phosphoribulosylformimino-AICAR-phosphate => D-erythro-imidazol-glycerol-phosphate + L-Glutamate + 2 H+ + AICAR  (cytosol)
   Genes: SHO50374.1 or SHO50378.1

7. D-erythro-1-(Imidazol-4-yl)glycerol 3-phosphate hydro-lyase, EC 4.2.1.19
   D-erythro-imidazol-glycerol-phosphate => H2O + imidazole acetol-phosphate  (cytosol)
   Genes: SHO49767.1

8. L-Histidinol-phosphate phosphohydrolase, EC 3.1.3.15
   H2O + L-histidinol-phosphate => L-Histidinol + Phosphate  (cytosol)
   Genes: SHO53625.1

9. L-Histidinol:NAD+ oxidoreductase, EC 1.1.1.23
   NAD + L-Histidinol <=> L-Histidinal + NADH + H+  (cytosol)
   Genes: SHO49769.1

10. L-Histidinal:NAD+ oxidoreductase, EC 1.1.1.23
   H2O + NAD + L-Histidinal => L-Histidine + NADH + 2 H+  (cytosol)
   Genes: SHO49769.1

11. Imidazole acetaldehyde:NAD+ oxidoreductase, EC 1.2.1.3
   Imidazole acetaldehyde + H2O + NAD => 4-Imidazoleacetate + NADH + 2 H+  (cytosol)
   Genes: SHO44348.1

Genes: SHO43306.1, SHO52135.1, SHO49774.1, SHO49771.1, SHO53625.1, SHO49769.1, SHO49765.1, SHO51989.1, SHO50374.1, SHO50378.1, SHO44348.1, SHO49767.1